THF biosynthesis in an organism or community that the file does not name
Subsystem of Model Exported from COBRA Toolbox (emilpaulitz/PCM), a genome-scale metabolic model of an organism or community that the file does not name. It holds 6 reactions and 6 genes.

- 5,6,7,8-Tetrahydrofolate [cytosol] + THF biosynthesis ex-/import constraint [chloroplast] ⇌ 5,6,7,8-Tetrahydrofolate [chloroplast]. Tr_THF, no gene assigned.
- Adenosine 5-triphosphate + Glutamate + 2 H+, proton + 5,6,7,8-Tetrahydrofolate ⇌ Adenosine 5-diphosphate + Orthophosphate + THF-L-glutamate; Tetrahydropteroyldiglutamate; in the chloroplast. Folylpolyglutamate synthase, second glutamate (EC 6.3.2.17), no gene assigned.
- Adenosine 5-triphosphate + Glutamate + THF-L-glutamate; Tetrahydropteroyldiglutamate; ⇌ Adenosine 5-diphosphate + Orthophosphate + Tetrahydropteroyltri-L-glutamate in the chloroplast. Folylpolyglutamate synthase, third glutamate (EC 6.3.2.17), no gene assigned.
- Glutamine + H+, proton + Chorismate → Glutamate + 4-Amino-4-deoxychorismate in the chloroplast. chorismate:L-glutamine aminotransferase; 2.6.1.85, no gene assigned.
- 4-Amino-4-deoxychorismate → Pyruvate + H+, proton + 4-Aminobenzoate; p-ABA in the chloroplast. 4-amino-4-deoxychorismate pyruvate-lyase; 4.1.3.38, encoded by (At1g24807 and At2g29690 and At3g55870 and lcl_NC_052234.1_prot_XP_038687563.1_670) or (lcl_NC_052234.1_prot_XP_038687563.1_670 and At2g29690 and At3g55870 and lcl_NC_052234.1_prot_XP_038687563.1_670) or (At1g25220 and At2g29690 and At3g55870 and lcl_NC_052234.1_prot_XP_038687563.1_670) or (At1g24807 and At2g29690 and At5g05730 and lcl_NC_052234.1_prot_XP_038687563.1_670) or (lcl_NC_052234.1_prot_XP_038687563.1_670 and At2g29690 and At5g05730 and lcl_NC_052234.1_prot_XP_038687563.1_670) or (At1g25220 and At2g29690 and At5g05730 and lcl_NC_052234.1_prot_XP_038687563.1_670).
- 4-Aminobenzoate; p-ABA [chloroplast] → 4-Aminobenzoate; p-ABA [cytosol] + THF biosynthesis ex-/import constraint [chloroplast]. p-ABA transporter, precursor for THF production, no gene assigned.

Genes: At1g24807, At2g29690, At3g55870, lcl_NC_052234.1_prot_XP_038687563.1_670, At1g25220, At5g05730